Glutathione metabolism in Yarrowia lipolytica CLIB122
Subsystem of blankName (bioengtaltech/eciYali5-GEM), a genome-scale metabolic model of Yarrowia lipolytica CLIB122. It holds 17 reactions and 10 genes.

- ATP + 5-oxoproline + 2 H2O + 1.19719 prot_Q6C7A4 -> ADP + phosphate + L-glutamate in the cytoplasm. 5-oxo-L-proline amidohydrolase (ATP-hydrolysing), encoded by YALI0E02398g.
- ATP + L-cysteine + L-glutamate + 0.00195886 prot_Q6C433 -> H+_p+1 + ADP + phosphate + L-gamma-glutamyl-L-cysteine in the cytoplasm. gamma-glutamylcysteine synthetase, encoded by YALI0E30129g.
- H+_p+1 + NADPH + glutathione disulfide + 7.18841 prot_Q6CES4 -> NADP(+) + 2 glutathione in the cytoplasm. glutathione oxidoreductase, encoded by YALI0B13398g.
- L-alanine + glutathione + 1.6162 prot_Q6CC93 -> L-cysteinylglycine + L-gamma-glutamyl-L-alanine in the cytoplasm. g-glutamyltransferase, encoded by YALI0C11363g.
- L-glutamate + L-cysteinylglycine + 1.99036 prot_Q6CC93 -> H2O + glutathione in the cytoplasm. glutathione gamma-glutamylaminopeptidase (reversible), encoded by YALI0C11363g.
- hydrogen peroxide + 2 glutathione + 1.49239 prot_Q6CCY8 -> 2 H2O + glutathione disulfide in the cytoplasm. glutathione peridoxase, encoded by YALI0C05467g.
- H+_p+1 + NADPH + glutathione disulfide + 0.015834 prot_Q6C5H4 + 0.00352685 prot_Q6CCY8 -> NADP(+) + 2 glutathione in the cytoplasm. glutathione oxidoreductase, encoded by YALI0C05467g and YALI0E18029g.
- hydrogen peroxide + 2 glutathione + 5.4168 prot_Q6C7A8 -> 2 H2O + glutathione disulfide in the cytoplasm. glutathione peridoxase, encoded by YALI0E02310g.
- 2 H2O + glutathione disulfide + 0.541926 prot_Q6CCY8 -> hydrogen peroxide + 2 glutathione in the cytoplasm. glutathione peridoxase (reversible), encoded by YALI0C05467g.
- H2O + glutathione + 1.6162 prot_Q6CC93 -> L-glutamate + L-cysteinylglycine in the cytoplasm. glutathione gamma-glutamylaminopeptidase, encoded by YALI0C11363g.
- L-glutamate + L-cysteinylglycine + 3.49553 prot_Q6CBA5 -> H2O + glutathione in the cytoplasm. glutathione gamma-glutamylaminopeptidase (reversible), encoded by YALI0C20669g.
- H2O + glutathione + 2.61755 prot_Q6CBA5 -> L-glutamate + L-cysteinylglycine in the cytoplasm. glutathione gamma-glutamylaminopeptidase, encoded by YALI0C20669g.
- 2 H2O + glutathione disulfide + 0.840358 prot_Q6C7A8 -> hydrogen peroxide + 2 glutathione in the cytoplasm. glutathione peridoxase (reversible), encoded by YALI0E02310g.
- ATP + L-glycine + L-gamma-glutamyl-L-cysteine + 0.276465 prot_Q6CBL1 -> H+_p+1 + ADP + phosphate + glutathione in the cytoplasm. glutathione synthetase, encoded by YALI0C17831g.
- NADPH [mitochondrion] + H+_p+1 [mitochondrion] + glutathione disulfide [mitochondrion] + 0.00522068 prot_Q6C0W3 [cytoplasm] + 0.015834 prot_Q6C5H4 [cytoplasm] -> NADP(+) [mitochondrion] + 2 glutathione [mitochondrion]. glutathione oxidoreductase, encoded by YALI0E18029g and YALI0F21219g.
- hydrogen peroxide [mitochondrion] + 2 glutathione [mitochondrion] + 1.15137 prot_Q6C0W3 [cytoplasm] -> 2 H2O [mitochondrion] + glutathione disulfide [mitochondrion]. glutathione peroxidase, mitochondria, encoded by YALI0F21219g.
- 2 H2O [mitochondrion] + glutathione disulfide [mitochondrion] + 0.381613 prot_Q6C0W3 [cytoplasm] -> hydrogen peroxide [mitochondrion] + 2 glutathione [mitochondrion]. glutathione peroxidase, mitochondria (reversible), encoded by YALI0F21219g.

Genes: YALI0C11363g, YALI0E30129g, YALI0B13398g, YALI0C05467g, YALI0E18029g, YALI0F21219g, YALI0E02310g, YALI0C17831g, YALI0E02398g, YALI0C20669g